stearate biosynthesis II (bacteria and plants) in Prevotella sp.
Subsystem of Prevotella_sp._TF2-5_[PrespTF25_FD]-draft (thh32/MiMiC2), a genome-scale metabolic model of Prevotella sp.. It holds 63 reactions and 5 genes.

1. Butanoate:CoA ligase (AMP-forming) (rxn00873_c0), EC 6.2.1.2
   ATP + CoA + Butyrate → H+ + PPi + AMP + Butyryl-CoA  (cytosol)
   Genes: scaffold00001_304029_305585 or scaffold00001_507530_505830

2. Palmitate:CoA ligase (AMP-forming) (rxn00947_c0), EC 6.2.1.3
   ATP + CoA + Palmitate → H+ + PPi + AMP + Palmitoyl-CoA  (cytosol)
   Genes: scaffold00001_507530_505830

3. FACOAL140(ISO) (rxn05247_c0), EC 6.2.1.3
   ATP + CoA + fa1 → PPi + AMP + fa1coa  (cytosol)
   Genes: scaffold00001_507530_505830

4. FACOAL150(anteiso) (rxn05248_c0), EC 6.2.1.3
   ATP + CoA + fa4 → PPi + AMP + fa4coa  (cytosol)
   Genes: scaffold00001_507530_505830

5. FACOAL150(ISO) (rxn05249_c0), EC 6.2.1.3
   ATP + CoA + fa3 → PPi + AMP + fa3coa  (cytosol)
   Genes: scaffold00001_507530_505830

6. FACOAL160(ISO) (rxn05250_c0), EC 6.2.1.3
   ATP + CoA + fa6 → PPi + AMP + fa6coa  (cytosol)
   Genes: scaffold00001_507530_505830

7. FACOAL170(anteiso) (rxn05251_c0), EC 6.2.1.3
   ATP + CoA + fa12 → PPi + AMP + fa12coa  (cytosol)
   Genes: scaffold00001_507530_505830

8. FACOAL170(ISO) (rxn05252_c0), EC 6.2.1.3
   ATP + CoA + fa11 → PPi + AMP + fa11coa  (cytosol)
   Genes: scaffold00001_507530_505830

9. (3R)-3-Hydroxypalmitoyl-[acyl-carrier-protein]:NADP+ oxidoreductase (rxn05336_c0), EC 1.1.1.100
   NADP + R-3-hydroxypalmitoyl-acyl-carrierprotein- ⇌ H+ + NADPH + 3-oxohexadecanoyl-acp  (cytosol)
   Genes: scaffold00006_197374_196649

10. (3R)-3-Hydroxyhexanoyl-[acyl-carrier-protein]:NADP+ oxidoreductase (rxn05337_c0), EC 1.1.1.100
   NADP + D-3-Hydroxyhexanoyl-[acp] ⇌ H+ + NADPH + 3-Oxohexanoyl-[acp]  (cytosol)
   Genes: scaffold00006_197374_196649

11. (3R)-3-Hydroxybutanoyl-[acyl-carrier protein]:NADP+ oxidoreductase (rxn05339_c0), EC 1.1.1.100
   NADP + (R)-3-Hydroxybutanoyl-[acyl-carrier protein] ⇌ H+ + NADPH + Acetoacetyl-ACP  (cytosol)
   Genes: scaffold00006_197374_196649

12. (3R)-3-Hydroxydodecanoyl-[acyl-carrier-protein]:NADP+ oxidoreductase (rxn05340_c0), EC 1.1.1.100
   NADP + D-3-Hydroxydodecanoyl-[acp] ⇌ H+ + NADPH + 3-oxododecanoyl-acp  (cytosol)
   Genes: scaffold00006_197374_196649

13. (3R)-3-Hydroxyoctanoyl-[acyl-carrier-protein]:NADP+ oxidoreductase (rxn05341_c0), EC 1.1.1.100
   NADP + (R)-3-Hydroxyoctanoyl-[acyl-carrier protein] ⇌ H+ + NADPH + 3-oxooctanoyl-acp  (cytosol)
   Genes: scaffold00006_197374_196649

14. (3R)-3-Hydroxytetradecanoyl-[acyl-carrier-protein]:NADP+ oxidoreductase (rxn05342_c0), EC 1.1.1.100
   NADP + HMA ⇌ H+ + NADPH + 3-oxotetradecanoyl-acp  (cytosol)
   Genes: scaffold00006_197374_196649

15. Octanoyl-[acyl-carrier protein]:malonyl-[acyl-carrier-protein] C-acyltransferase (decarboxylating) (rxn05343_c0), EC 2.3.1.179, 2.3.1.41
   H+ + Octanoyl-ACP + Malonyl-acyl-carrierprotein- → CO2 + 3-oxodecanoyl-acp + ACP  (cytosol)
   Genes: scaffold00003_2455_3417 or scaffold00005_161952_163208

16. (3R)-3-Hydroxydecanoyl-[acyl-carrier-protein]:NADP+ oxidoreductase (rxn05338_c0), EC 1.1.1.100
   H+ + NADPH + 3-oxodecanoyl-acp → NADP + (R)-3-Hydroxydecanoyl-[acyl-carrier protein]  (cytosol)
   Genes: scaffold00006_197374_196649

17. Tetradecanoyl-[acyl-carrier protein]:malonyl-[acyl-carrier-protein] C-acyltransferase (decarboxylating) (rxn05344_c0), EC 2.3.1.179, 2.3.1.41
   H+ + Malonyl-acyl-carrierprotein- + Myristoyl-ACP → CO2 + 3-oxohexadecanoyl-acp + ACP  (cytosol)
   Genes: scaffold00003_2455_3417 or scaffold00005_161952_163208

18. dodecanoyl-[acyl-carrier-protein]:malonyl-[acyl-carrier-protein] C-acyltransferase (decarboxylating) (rxn05345_c0), EC 2.3.1.179, 2.3.1.41
   H+ + Malonyl-acyl-carrierprotein- + Dodecanoyl-ACP → CO2 + 3-oxotetradecanoyl-acp + ACP  (cytosol)
   Genes: scaffold00003_2455_3417 or scaffold00005_161952_163208

19. butyryl-[acyl-carrier protein]:malonyl-[acyl-carrier-protein] C-acyltransferase (decarboxylating) (rxn05346_c0), EC 2.3.1.179, 2.3.1.41
   H+ + Malonyl-acyl-carrierprotein- + Butyryl-ACP → CO2 + 3-Oxohexanoyl-[acp] + ACP  (cytosol)
   Genes: scaffold00003_2455_3417 or scaffold00005_161952_163208

20. Decanoyl-[acyl-carrier protein]:malonyl-[acyl-carrier-protein] C-acyltransferase (decarboxylating) (rxn05348_c0), EC 2.3.1.179, 2.3.1.41
   H+ + Malonyl-acyl-carrierprotein- + Decanoyl-ACP → CO2 + 3-oxododecanoyl-acp + ACP  (cytosol)
   Genes: scaffold00003_2455_3417 or scaffold00005_161952_163208

21. hexanoyl-[acyl-carrier protein]:malonyl-[acyl-carrier-protein] C-acyltransferase (decarboxylating) (rxn05350_c0), EC 2.3.1.179, 2.3.1.41
   H+ + Malonyl-acyl-carrierprotein- + Hexanoyl-ACP → CO2 + 3-oxooctanoyl-acp + ACP  (cytosol)
   Genes: scaffold00003_2455_3417 or scaffold00005_161952_163208

22. acyl-coenzyme A ligase (rxn05736_c0), EC 6.2.1.3
   ATP + CoA + Myristic acid → H+ + PPi + AMP + Myristoyl-CoA  (cytosol)
   Genes: scaffold00001_507530_505830

23. 3-oxoacyl-[acyl-carrier-protein] synthase (n-C12:1) (rxn07997_c0), EC 2.3.1.179, 2.3.1.41
   H+ + Malonyl-acyl-carrierprotein- + cis-dec-3-enoyl-[acyl-carrier protein] → CO2 + ACP + 3-oxo-cis-dodec-5-enoyl-[acyl-carrier protein]  (cytosol)
   Genes: scaffold00005_161952_163208

24. 3-oxoacyl-[acyl-carrier-protein] reductase (n-C12:1) (rxn07987_c0), EC 1.1.1.100
   H+ + NADPH + 3-oxo-cis-dodec-5-enoyl-[acyl-carrier protein] ⇌ NADP + (R)-3-hydroxy-cis-dodec-5-enoyl-[acyl-carrier protein]  (cytosol)
   Genes: scaffold00006_197374_196649

25. 3-oxoacyl-[acyl-carrier-protein] synthase (n-C14:1) (rxn07998_c0), EC 2.3.1.179, 2.3.1.41
   H+ + Malonyl-acyl-carrierprotein- + cis-dodec-5-enoyl-[acyl-carrier protein] → CO2 + ACP + 3-oxo-cis-myristol-7-eoyl-[acyl-carrier protein]  (cytosol)
   Genes: scaffold00005_161952_163208

26. 3-oxoacyl-[acyl-carrier-protein] reductase (n-C14:1) (rxn07989_c0), EC 1.1.1.100
   H+ + NADPH + 3-oxo-cis-myristol-7-eoyl-[acyl-carrier protein] ⇌ NADP + (R)-3-hydroxy-cis-myristol-7-eoyl-[acyl-carrier protein]  (cytosol)
   Genes: scaffold00006_197374_196649

27. 3-oxoacyl-[acyl-carrier-protein] synthase (n-C16:1) (rxn08000_c0), EC 2.3.1.179, 2.3.1.41
   H+ + Malonyl-acyl-carrierprotein- + Tetradecenoyl-ACP → CO2 + ACP + 3-oxo-cis-palm-9-eoyl-[acyl-carrier protein]  (cytosol)
   Genes: scaffold00005_161952_163208

28. 3-oxoacyl-[acyl-carrier-protein] reductase (n-C16:1) (rxn07991_c0), EC 1.1.1.100
   H+ + NADPH + 3-oxo-cis-palm-9-eoyl-[acyl-carrier protein] ⇌ NADP + (R)-3-hydroxy-cis-palm-9-eoyl-[acyl-carrier protein]  (cytosol)
   Genes: scaffold00006_197374_196649

29. 3-oxoacyl-[acyl-carrier-protein] synthase (n-C18:0) (rxn08001_c0), EC 2.3.1.179, 2.3.1.41
   H+ + Malonyl-acyl-carrierprotein- + Palmitoyl-ACP → CO2 + ACP + 3-Oxooctadecanoyl-[acyl-carrier protein]  (cytosol)
   Genes: scaffold00005_161952_163208

30. 3-oxoacyl-[acyl-carrier-protein] reductase (n-C18:0) (rxn07992_c0), EC 1.1.1.100
   H+ + NADPH + 3-Oxooctadecanoyl-[acyl-carrier protein] ⇌ NADP + R-3-Hydroxyoctadecanoyl-acyl-carrierprotein-  (cytosol)
   Genes: scaffold00006_197374_196649

31. 3-oxoacyl-[acyl-carrier-protein] synthase (n-C18:1) (rxn08002_c0), EC 2.3.1.179, 2.3.1.41
   H+ + Malonyl-acyl-carrierprotein- + Hexadecenoyl-ACP → CO2 + ACP + 3-oxo-cis-vacc-11-enoyl-[acyl-carrier protein]  (cytosol)
   Genes: scaffold00005_161952_163208

32. 3-oxoacyl-[acyl-carrier-protein] reductase (n-C18:1) (rxn07993_c0), EC 1.1.1.100
   H+ + NADPH + 3-oxo-cis-vacc-11-enoyl-[acyl-carrier protein] ⇌ NADP + (R)-3-hydroxy-cis-vacc-11-enoyl-[acyl-carrier protein]  (cytosol)
   Genes: scaffold00006_197374_196649

33. fatty-acid-CoA ligase (decanoate transport via vectoral Co-A coupling) (rxn08448_c0), EC 6.2.1.3
   ATP [cytosol] + CoA [cytosol] + H+ [extracellular space] + Decanoate [extracellular space] → 2 H+ [cytosol] + PPi [cytosol] + AMP [cytosol] + Decanoyl-CoA [cytosol]
   Genes: scaffold00001_507530_505830

34. fatty-acid-CoA ligase (dodecanoate transport via vectoral Co-A coupling) (rxn08449_c0), EC 6.2.1.3
   ATP [cytosol] + CoA [cytosol] + H+ [extracellular space] + ddca [extracellular space] → 2 H+ [cytosol] + PPi [cytosol] + AMP [cytosol] + Lauroyl-CoA [cytosol]
   Genes: scaffold00001_507530_505830

35. fatty-acid-CoA ligase (tetradecanoate transport via vectoral Co-A coupling) (rxn08450_c0), EC 6.2.1.3
   ATP [cytosol] + CoA [cytosol] + H+ [extracellular space] + Myristic acid [extracellular space] → 2 H+ [cytosol] + PPi [cytosol] + AMP [cytosol] + Myristoyl-CoA [cytosol]
   Genes: scaffold00001_507530_505830

36. fatty-acid-CoA ligase (tetradecenoate transport via vectoral Co-A coupling) (rxn08451_c0), EC 6.2.1.3
   ATP [cytosol] + CoA [cytosol] + H+ [extracellular space] + tetradecenoate [extracellular space] → H+ [cytosol] + PPi [cytosol] + AMP [cytosol] + Tetradecenoyl-CoA [cytosol]
   Genes: scaffold00001_507530_505830

37. fatty-acid-CoA ligase (hexadecanoate transport via vectoral Co-A coupling) (rxn08452_c0), EC 6.2.1.3
   ATP [cytosol] + CoA [cytosol] + H+ [extracellular space] + Palmitate [extracellular space] → 2 H+ [cytosol] + PPi [cytosol] + AMP [cytosol] + Palmitoyl-CoA [cytosol]
   Genes: scaffold00001_507530_505830

38. fatty-acid-CoA ligase (hexadecenoate transport via vectoral Co-A coupling) (rxn08453_c0), EC 6.2.1.3
   ATP [cytosol] + CoA [cytosol] + H+ [extracellular space] + hexadecenoate [extracellular space] → H+ [cytosol] + PPi [cytosol] + AMP [cytosol] + Hexadecenoyl-CoA [cytosol]
   Genes: scaffold00001_507530_505830

39. fatty-acid-CoA ligase (octadecanoate transport via vectoral Co-A coupling) (rxn08454_c0), EC 6.2.1.3
   ATP [cytosol] + CoA [cytosol] + H+ [extracellular space] + ocdca [extracellular space] → 2 H+ [cytosol] + PPi [cytosol] + AMP [cytosol] + strcoa [cytosol]
   Genes: scaffold00001_507530_505830

40. fatty-acid-CoA ligase (octadecenoate transport via vectoral Co-A coupling) (rxn08455_c0), EC 6.2.1.3
   ATP [cytosol] + CoA [cytosol] + H+ [extracellular space] + octadecenoate [extracellular space] → H+ [cytosol] + PPi [cytosol] + AMP [cytosol] + Octadecenoyl-CoA [cytosol]
   Genes: scaffold00001_507530_505830

41. fatty-acid-CoA ligase (hexanoate transport via vectoral Co-A coupling) (rxn08456_c0), EC 6.2.1.3
   ATP [cytosol] + CoA [cytosol] + H+ [extracellular space] + Hexanoate [extracellular space] → 2 H+ [cytosol] + PPi [cytosol] + AMP [cytosol] + Hexanoyl-CoA [cytosol]
   Genes: scaffold00001_507530_505830

42. fatty-acid-CoA ligase (octanoate transport via vectoral Co-A coupling) (rxn08457_c0), EC 6.2.1.3
   ATP [cytosol] + CoA [cytosol] + H+ [extracellular space] + octanoate [extracellular space] → 2 H+ [cytosol] + PPi [cytosol] + AMP [cytosol] + Octanoyl-CoA [cytosol]
   Genes: scaffold00001_507530_505830

43. octanoyl-CoA ligase (rxn09444_c0), EC 6.2.1.3
   ATP + CoA + octanoate → H+ + PPi + AMP + Octanoyl-CoA  (cytosol)
   Genes: scaffold00001_507530_505830

44. fatty-acid--CoA ligase (octadecynoate) (rxn09447_c0), EC 6.2.1.3
   ATP + CoA + octadecynoate → PPi + AMP + Octadecynoyl-CoA  (cytosol)
   Genes: scaffold00001_507530_505830

45. acyl-coenzyme A ligase (rxn09449_c0), EC 6.2.1.3
   ATP + CoA + ocdca → H+ + PPi + AMP + strcoa  (cytosol)
   Genes: scaffold00001_507530_505830

46. acyl-coenzyme A ligase (rxn09452_c0), EC 6.2.1.3
   ATP + CoA + ddca → H+ + PPi + AMP + Lauroyl-CoA  (cytosol)
   Genes: scaffold00001_507530_505830

47. fatty-acid--CoA ligase (decanoate), peroxisomal (rxn09453_c0), EC 6.2.1.3
   ATP + CoA + Decanoate → H+ + PPi + AMP + Decanoyl-CoA  (cytosol)
   Genes: scaffold00001_507530_505830

48. fatty-acid--CoA ligase (Iso-C16:1) (rxn10019_c0), EC 6.2.1.3
   ATP + CoA + Fatty acid (Iso-C16:1) ⇌ H+ + PPi + AMP + Iso-C16:1 CoA  (cytosol)
   Genes: scaffold00001_507530_505830

49. fatty-acid--CoA ligase (anteiso-C17:1) (rxn10020_c0), EC 6.2.1.3
   ATP + CoA + Fatty acid (Anteiso-C17:1) ⇌ H+ + PPi + AMP + Anteiso-C17:1 CoA  (cytosol)
   Genes: scaffold00001_507530_505830

50. fatty-acid--CoA ligase (Iso-C17:1) (rxn10021_c0), EC 6.2.1.3
   ATP + CoA + Fatty acid (Iso-C17:1) ⇌ H+ + PPi + AMP + Iso-C17:1 CoA  (cytosol)
   Genes: scaffold00001_507530_505830

51. fatty-acid--CoA ligase (Iso-C14:0) (rxn10404_c0), EC 6.2.1.3
   ATP + CoA + fa1 → PPi + AMP + Iso-C14:0 CoA  (cytosol)
   Genes: scaffold00001_507530_505830

52. fatty-acid--CoA ligase (anteiso-C15:0) (rxn10405_c0), EC 6.2.1.3
   ATP + CoA + fa4 → PPi + AMP + Anteiso-C15:0 CoA  (cytosol)
   Genes: scaffold00001_507530_505830

53. fatty-acid--CoA ligase (Iso-C15:0) (rxn10406_c0), EC 6.2.1.3
   ATP + CoA + fa3 → PPi + AMP + Iso-C15:0 CoA  (cytosol)
   Genes: scaffold00001_507530_505830

54. fatty-acid--CoA ligase (Iso-C16:0) (rxn10407_c0), EC 6.2.1.3
   ATP + CoA + fa6 → PPi + AMP + Iso-C16:0 CoA  (cytosol)
   Genes: scaffold00001_507530_505830

55. fatty-acid--CoA ligase (Iso-C17:0) (rxn10409_c0), EC 6.2.1.3
   ATP + CoA + fa11 → PPi + AMP + Iso-C17:0 CoA  (cytosol)
   Genes: scaffold00001_507530_505830

56. acyl coa transferase (c18:1(c9)) (rxn12282_c0), EC 6.2.1.3
   ATP + CoA + Oleate → H+ + PPi + AMP + cis-octadec-9-enoyl-coa  (cytosol)
   Genes: scaffold00001_507530_505830

57. b-ketoacyl synthetase (Iso-C14:0) (rxn13667_c0), EC 2.3.1.179, 2.3.1.41
   12 H+ + 8 NADPH + 4 Malonyl-acyl-carrierprotein- + Iso-C6:0 ACP → 4 CO2 + 4 H2O + 8 NADP + 4 ACP + Iso-C14:0 ACP  (cytosol)
   Genes: scaffold00005_161952_163208

58. b-ketoacyl synthetase (Iso-C15:0) (rxn13668_c0), EC 2.3.1.179, 2.3.1.41
   12 H+ + 8 NADPH + 4 Malonyl-acyl-carrierprotein- + Iso-C7:0 ACP → 4 CO2 + 4 H2O + 8 NADP + 4 ACP + iso-C15:0 ACP  (cytosol)
   Genes: scaffold00005_161952_163208

59. b-ketoacyl synthetase (C15:0) (rxn13669_c0), EC 2.3.1.179, 2.3.1.41
   15 H+ + 10 NADPH + 5 Malonyl-acyl-carrierprotein- + Fatty Acid (n-C5:0 ACP) → 5 CO2 + 5 H2O + 10 NADP + 5 ACP + pentadecanoyl-ACP (n-C15:0ACP)  (cytosol)
   Genes: scaffold00005_161952_163208

60. b-ketoacyl synthetase (Iso-C16:0) (rxn13671_c0), EC 2.3.1.179, 2.3.1.41
   15 H+ + 10 NADPH + 5 Malonyl-acyl-carrierprotein- + Iso-C6:0 ACP → 5 CO2 + 5 H2O + 10 NADP + 5 ACP + Iso-C16:0 ACP  (cytosol)
   Genes: scaffold00005_161952_163208

61. b-ketoacyl synthetase (C17:0) (rxn13673_c0), EC 2.3.1.179, 2.3.1.41
   18 H+ + 12 NADPH + 6 Malonyl-acyl-carrierprotein- + Fatty Acid (n-C5:0 ACP) → 6 CO2 + 6 H2O + 12 NADP + 6 ACP + heptadecanoyl-ACP (n-C17:0ACP)  (cytosol)
   Genes: scaffold00005_161952_163208

62. MALONYL-ACPDECARBOX-RXN (rxn27984_c0), EC 2.3.1.179, 2.3.1.41
   H+ + Malonyl-acyl-carrierprotein- → CO2 + Acetyl-ACP  (cytosol)
   Genes: scaffold00005_161952_163208

63. Acyl-[acyl-carrier-protein]:malonyl-[acyl-carrier-protein] C-acyltransferase (decarboxylating) (rxn05347_c0), EC 2.3.1.179, 2.3.1.41
   H+ + Malonyl-acyl-carrierprotein- + Acetyl-ACP → CO2 + Acetoacetyl-ACP + ACP  (cytosol)
   Genes: scaffold00003_2455_3417 or scaffold00005_161952_163208

Genes: scaffold00001_304029_305585, scaffold00001_507530_505830, scaffold00006_197374_196649, scaffold00003_2455_3417, scaffold00005_161952_163208